One subsystem of Generated by homology with MetaCyc database (JunGeng/Microbiota-D3), a genome-scale metabolic model of Streptococcus salivarius: 3 reactions and 2 genes.

reaction | equation | compartment | EC | gene rule | PMID
thymidylate kinase;dTMP kinase | ATP + dTMP → ADP + dTDP | system | 2.7.4.12, 2.7.4.13, 2.7.4.9 | WP_021144578.1 | -
dTDP kinase | ATP + dTDP → ADP + dTTP | system | 2.7.4.6 | WP_002891053.1 | -
dCDP kinase | ATP + dCDP → ADP + dCTP | system | 2.7.4.6 | WP_002891053.1 | -

Subsystem: pyrimidine deoxyribonucleotides biosynthesis from CTP